Nitrogen metabolism in Xanthomonas oryzae pv. oryzae (strain PXO99A)
Subsystem of Path2Models BMID000000140806, a genome-scale metabolic model of Xanthomonas oryzae pv. oryzae (strain PXO99A). It holds 7 reactions and 12 genes.
The model assigns no subsystems; reactions are grouped by the KEGG pathway of their KEGG reaction, so a group may be only a fragment of its pathway. Arrows are two-way because the pipeline did not curate directions.

reaction | equation | compartment | EC | gene rule | PMID
MNXR32767_i: L-Glutamate:ammonia ligase (ADP-forming) | H(+) + L-glutamine zwitterion + ADP + phosphate ⇌ NH4(+) + ATP + L-glutamate | intracellular | 6.3.1.2 | PXO_00463 or PXO_00464 or PXO_01963 or PXO_03568 | -
MNXR31609_i: L-Glutamate:NADP+ oxidoreductase (transaminating) | H(+) + 2-oxoglutarate + L-glutamine zwitterion + NADPH ⇌ NADP(+) + 2 L-glutamate | intracellular | 1.4.1.13 | PXO_03318 or PXO_03319 or PXO_00479 or PXO_01146 or PXO_04798 | -
MNXR31608_i: L-glutamate:NAD+ oxidoreductase (transaminating) | H(+) + NADH(2-) + 2-oxoglutarate + L-glutamine zwitterion ⇌ NAD(+) + 2 L-glutamate | intracellular | 1.4.1.14 | PXO_03318 or PXO_03319 or PXO_00479 or PXO_01146 or PXO_04798 | -
MNXR32818_i: L-glutamate:NAD+ oxidoreductase (deaminating) | H2O + NAD(+) + L-glutamate ⇌ H(+) + NADH(2-) + NH4(+) + 2-oxoglutarate | intracellular | 1.4.1.2, 1.4.1.3, 1.4.1.4 | PXO_00479 or PXO_03318 or PXO_03319 | -
MNXR33333_i: L-Glutamate:NADP+ oxidoreductase (deaminating) | H2O + NADP(+) + L-glutamate ⇌ H(+) + NH4(+) + 2-oxoglutarate + NADPH | intracellular | 1.4.1.13, 1.4.1.2, 1.4.1.3, 1.4.1.4 | PXO_00479 or PXO_03318 or PXO_03319 | -
MNXR59104_i: ethylnitronate:oxygen 2-oxidoreductase (nitrite-forming) | H(+) + nitrite + H2O + flavin mononucleotide + acetaldehyde ⇌ FMNH2 + nitroethane + dioxygen | intracellular | 1.13.12.16 | PXO_02145 | -
MNXR2856_i: carbonate hydro-lyase (carbon-dioxide-forming) | H(+) + bicarbonate ⇌ CO(2) + H2O | intracellular | 1.6.5.4, 4.2.1.1 | PXO_00754 or PXO_00785 | -

Genes: PXO_03318, PXO_03319, PXO_00479, PXO_01146, PXO_04798, PXO_00463, PXO_00464, PXO_01963, PXO_03568, PXO_02145, PXO_00754, PXO_00785